Diaphorobacter-nitroreducens (paromita98/RECONSTRUCTION-OF-GENOME-SCALE-METABOLIC-MODEL): 3-hydroxypropanoate/4-hydroxybutanate cycle
Organism: Diaphorobacter nitroreducens
36 reactions and 35 genes.

1. carbonate hydro-lyase (carbon-dioxide-forming), EC 4.2.1.1
   H+ + H2CO3 <=> H2O + CO2  (cytosol)
   Genes: NZ_CP016278_1_2273083_2271686 and NZ_CP016278_1_2277726_2276713 and NZ_CP016278_1_2283003_2281762

2. Acetyl-CoA:acetyl-CoA C-acetyltransferase, EC 2.3.1.9
   2 Acetyl-CoA <=> CoA + Acetoacetyl-CoA  (cytosol)
   Genes: NZ_CP016278_1_1199726_1200907 or NZ_CP016278_1_1257000_1255831 or NZ_CP016278_1_2636002_2634809 or NZ_CP016278_1_3091537_3090332 or NZ_CP016278_1_3112547_3111384 or NZ_CP016278_1_3206280_3207449 or NZ_CP016278_1_3730617_3731780 or NZ_CP016278_1_3777578_3778768 or NZ_CP016278_1_3934413_3935609 or NZ_CP016278_1_685629_686795 or NZ_CP016278_1_824498_825670

3. (S)-3-Hydroxybutanoyl-CoA:NAD+ oxidoreductase, EC 1.1.1.35
   NAD + (S)-3-Hydroxybutyryl-CoA <=> H+ + NADH + Acetoacetyl-CoA  (cytosol)
   Genes: NZ_CP016278_1_3775333_3777411 or NZ_CP016278_1_683472_685577

4. 3-oxopropanoate:NADP+ oxidoreductase (CoA-malonylating), EC 1.2.1.18
   NADP + CoA + 3-Oxopropanoate <=> H+ + NADPH + Malonyl-CoA  (cytosol)
   Genes: NZ_CP016278_1_1112624_1114087 or NZ_CP016278_1_2094797_2096215 or NZ_CP016278_1_3296461_3295019

5. (R)-Methylmalonyl-CoA CoA-carbonylmutase, EC 5.4.99.2
   L-methylmalonyl-CoA <=> Succinyl-CoA  (cytosol)
   Genes: NZ_CP016278_1_1073857_1071797

6. butanoyl-CoA:acetyl-CoA C-butanoyltransferase, EC 2.3.1.9, 2.3.1.16
   Acetyl-CoA + Butyryl-CoA <=> CoA + 3-Oxohexanoyl-CoA  (cytosol)
   Genes: NZ_CP016278_1_1199735_1200904 or NZ_CP016278_1_824498_825670

7. (S)-Hydroxyhexanoyl-CoA:NAD+ oxidoreductase, EC 1.1.1.35
   NAD + (S)-Hydroxyhexanoyl-CoA <=> H+ + NADH + 3-Oxohexanoyl-CoA  (cytosol)
   Genes: NZ_CP016278_1_3775333_3777411 or NZ_CP016278_1_683472_685577

8. Propanoyl-CoA:carbon-dioxide ligase (ADP-forming), EC 6.4.1.3
   ATP + H2CO3 + Propionyl-CoA => Phosphate + H+ + ADP + D-methylmalonyl-CoA  (cytosol)
   Genes: (NZ_CP016278_1_1068720_1066675 or NZ_CP016278_1_3749936_3751969) and (NZ_CP016278_1_1070731_1069202 or NZ_CP016278_1_3333380_3331869 or NZ_CP016278_1_3746194_3747792)

9. Methylmalonyl-CoA epimerase, EC 5.1.99.1
   L-methylmalonyl-CoA <=> D-methylmalonyl-CoA  (cytosol)

10. (S)-3-Hydroxybutanoyl-CoA hydro-lyase, EC 4.2.1.150
   (S)-3-Hydroxybutyryl-CoA <=> H2O + Crotonyl-CoA  (cytosol)

11. (3R)-3-Hydroxybutanoyl-CoA hydro-lyase, EC 4.2.1.150
   (R)-3-Hydroxybutanoyl-CoA <=> H2O + Crotonyl-CoA  (cytosol)

12. rxn03874, EC 4.2.1.150
   H2O + H+ + Crotonyl-CoA <=> 3-Hydroxybutanoyl-CoA  (cytosol)

13. 3-Hydroxypropionyl-CoA hydro-lyase, EC 4.2.1.17
   3-Hydroxypropanoyl-CoA <=> H2O + Acrylyl-CoA  (cytosol)
   Genes: NZ_CP016278_1_3775399_3777378 or NZ_CP016278_1_683529_685577

14. (S)-3-Hydroxyhexadecanoyl-CoA:NAD+ oxidoreductase, EC 1.1.1.35
   NAD + (S)-3-Hydroxyhexadecanoyl-CoA <=> H+ + NADH + 3-Oxopalmitoyl-CoA  (cytosol)
   Genes: NZ_CP016278_1_3775333_3777411 or NZ_CP016278_1_683472_685577

15. (S)-3-Hydroxydodecanoyl-CoA:NAD+ oxidoreductase, EC 1.1.1.35
   NAD + (S)-3-Hydroxydodecanoyl-CoA <=> H+ + NADH + 3-Oxododecanoyl-CoA  (cytosol)
   Genes: NZ_CP016278_1_3775333_3777411 or NZ_CP016278_1_683472_685577

16. (S)-Hydroxydecanoyl-CoA:NAD+ oxidoreductase, EC 1.1.1.35
   NAD + (S)-Hydroxydecanoyl-CoA <=> H+ + NADH + 3-Oxodecanoyl-CoA  (cytosol)
   Genes: NZ_CP016278_1_3775333_3777411 or NZ_CP016278_1_683472_685577

17. (S)-Hydroxyoctanoyl-CoA:NAD+ oxidoreductase, EC 1.1.1.35
   NAD + (S)-Hydroxyoctanoyl-CoA <=> H+ + NADH + 3-Oxooctanoyl-CoA  (cytosol)
   Genes: NZ_CP016278_1_3775333_3777411 or NZ_CP016278_1_683472_685577

18. 3alpha,7alpha,24-trihydroxy-5beta-cholestanoyl-CoA:NAD+ oxidoreductase, EC 1.1.1.35
   NAD + 3alpha,7alpha,24-Trihydroxy-5beta-cholestanoyl-CoA <=> H+ + NADH + 3alpha,7alpha-Dihydroxy-5beta-24-oxocholestanoyl-CoA  (cytosol)
   Genes: NZ_CP016278_1_3775333_3777411 or NZ_CP016278_1_683472_685577

19. 3alpha,7alpha,12alpha,24-tetrahydroxy-5beta-cholestanoyl-CoA:NAD+ oxidoreductase, EC 1.1.1.35
   NAD + 3alpha,7alpha,12alpha,24-Tetrahydroxy-5beta-cholestanoyl-CoA <=> H+ + NADH + 3alpha,7alpha,12alpha-Trihydroxy-5beta-24-oxocholestanoyl-CoA  (cytosol)
   Genes: NZ_CP016278_1_3775333_3777411 or NZ_CP016278_1_683472_685577

20. 3alpha,7alpha,12alpha,24-tetrahydroxy-5beta-cholestanoyl-CoA:NAD+ oxidoreductase, EC 1.1.1.35
   NAD + (24R,25R)-3alpha,7alpha,12alpha,24-Tetrahydroxy-5beta-cholestan-26- oyl-CoA <=> H+ + NADH + 3alpha,7alpha,12alpha-Trihydroxy-5beta-24-oxocholestanoyl-CoA  (cytosol)
   Genes: NZ_CP016278_1_3775333_3777411 or NZ_CP016278_1_683472_685577

21. (3S)-3-Hydroxyacyl-CoA:NAD+ oxidoreductase, EC 1.1.1.35
   NAD + (Hydroxymethylphenyl)succinyl-CoA <=> H+ + NADH + Benzoylsuccinyl-CoA  (cytosol)
   Genes: NZ_CP016278_1_3775333_3777411 or NZ_CP016278_1_683472_685577

22. (S)-3-hydroxyacyl-CoA:NAD+ oxidoreductase, EC 1.1.1.35
   H+ + NADH + 3-Oxoadipyl-CoA => NAD + (3S)-3-Hydroxyadipyl-CoA  (cytosol)
   Genes: NZ_CP016278_1_3775333_3777411 or NZ_CP016278_1_683472_685577

23. Acetyl-CoA carbon-dioxide ligase, EC 2.1.3.15
   Acetyl-CoA + carboxybiotin => Malonyl-CoA + BIOT  (cytosol)
   Genes: NZ_CP016278_1_181533_180691 and NZ_CP016278_1_599699_600649

24. (3S)-3-Hydroxyacyl-CoA:NAD+ oxidoreductase, EC 1.1.1.35
   NAD + (S)-3-Hydroxyacyl-CoA <=> H+ + NADH + 3-Oxoacyl-CoA  (cytosol)
   Genes: NZ_CP016278_1_3775333_3777411 or NZ_CP016278_1_683472_685577

25. (S)-3-Hydroxytetradecanoyl-CoA:NAD+ oxidoreductase, EC 1.1.1.35
   H+ + NADH + 3-Oxotetradecanoyl-CoA => NAD + (S)-3-Hydroxytetradecanoyl-CoA  (cytosol)
   Genes: NZ_CP016278_1_3775333_3777411 or NZ_CP016278_1_683472_685577

26. rxn07680, EC 1.1.1.35
   NAD + 3-Hydroxy-OPC8-CoA <=> H+ + NADH + 3-Oxo-OPC8-CoA  (cytosol)
   Genes: NZ_CP016278_1_3775333_3777411 or NZ_CP016278_1_683472_685577

27. rxn07684, EC 1.1.1.35
   NAD + 3-Hydroxy-OPC6-CoA <=> H+ + NADH + 3-Oxo-OPC6-CoA  (cytosol)
   Genes: NZ_CP016278_1_3775333_3777411 or NZ_CP016278_1_683472_685577

28. rxn07688, EC 1.1.1.35
   NAD + 3-Hydroxy-OPC4-CoA <=> H+ + NADH + 3-Oxo-OPC4-CoA  (cytosol)
   Genes: NZ_CP016278_1_3775333_3777411 or NZ_CP016278_1_683472_685577

29. 3-hydroxy-5-methylhex-4-enoyl-CoA:NAD+ oxidoreductase, EC 1.1.1.35
   NAD + 3-Hydroxy-5-methylhex-4-enoyl-CoA <=> H+ + NADH + 5-Methyl-3-oxo-4-hexenoyl-CoA  (cytosol)
   Genes: NZ_CP016278_1_3775333_3777411 or NZ_CP016278_1_683472_685577

30. 3-hydroxyacyl-CoA dehydrogenase (3-oxooctadecanoyl-CoA), EC 1.1.1.35
   NAD + (S)-3-Hydroxyoctadecanoyl-CoA => H+ + NADH + 3-Oxostearoyl-CoA  (cytosol)
   Genes: NZ_CP016278_1_3775333_3777411 or NZ_CP016278_1_683472_685577

31. butanoyl-CoA:carbon-dioxide ligase (ADP-forming), EC 6.4.1.3
   4 H+ + ATP + H2CO3 + Butyryl-CoA => Phosphate + ADP + Ethylmalonyl-CoA  (cytosol)
   Genes: (NZ_CP016278_1_1068720_1066675 or NZ_CP016278_1_3749936_3751969) and (NZ_CP016278_1_1070731_1069202 or NZ_CP016278_1_3333380_3331869 or NZ_CP016278_1_3746194_3747792)

32. 3-Hydroxy-2-methylpropanoate:NAD+ oxidoreductase, EC 1.1.1.35
   NAD + (2R)-3-hydroxy-2-methylpropanoate <=> H+ + NADH + (2S)-2-methyl-3-oxopropanoate  (cytosol)
   Genes: NZ_CP016278_1_3775333_3777411 or NZ_CP016278_1_683472_685577 or NZ_CP016278_1_1116333_1117208

33. 4-hydroxybutyrate:CoA ligase (AMP-forming), EC 6.2.1.40
   ATP + CoA + 4-Hydroxybutanoate => PPi + H+ + AMP + 4-Hydroxybutyryl-CoA  (cytosol)
   Genes: NZ_CP016278_1_291452_293074 or NZ_CP016278_1_676449_678056

34. 3-hydroxypropionate:NADP+ oxidoreductase, EC 1.1.1.298
   H+ + NADPH + 3-Oxopropanoate => NADP + Hydracrylic acid  (cytosol)

35. biotin-carboxyl-carrier-protein:carbon-dioxide ligase (ADP-forming), EC 6.3.4.14
   ATP + H2CO3 + Holo-[carboxylase] => Phosphate + H+ + ADP + Carboxybiotin-carboxyl-carrier protein  (cytosol)
   Genes: NZ_CP016278_1_1068720_1066675 or NZ_CP016278_1_3328659_3327322 or NZ_CP016278_1_3749936_3751969 or NZ_CP016278_1_3859134_3860471

36. Acetyl-CoA:carbon-dioxide ligase (ADP-forming), EC 2.1.3.15
   Acetyl-CoA + Carboxybiotin-carboxyl-carrier protein => Malonyl-CoA + Holo-[carboxylase]  (cytosol)
   Genes: NZ_CP016278_1_181533_180691 and NZ_CP016278_1_599699_600649

Genes: NZ_CP016278_1_2273083_2271686, NZ_CP016278_1_2277726_2276713, NZ_CP016278_1_2283003_2281762, NZ_CP016278_1_1199726_1200907, NZ_CP016278_1_1257000_1255831, NZ_CP016278_1_2636002_2634809, NZ_CP016278_1_3091537_3090332, NZ_CP016278_1_3112547_3111384, NZ_CP016278_1_3206280_3207449, NZ_CP016278_1_3730617_3731780, NZ_CP016278_1_3777578_3778768, NZ_CP016278_1_3934413_3935609, NZ_CP016278_1_685629_686795, NZ_CP016278_1_824498_825670, NZ_CP016278_1_1112624_1114087, NZ_CP016278_1_2094797_2096215, NZ_CP016278_1_3296461_3295019, NZ_CP016278_1_1073857_1071797, NZ_CP016278_1_1199735_1200904, NZ_CP016278_1_1068720_1066675, NZ_CP016278_1_3749936_3751969, NZ_CP016278_1_1070731_1069202, NZ_CP016278_1_3333380_3331869, NZ_CP016278_1_3746194_3747792, NZ_CP016278_1_3775333_3777411, NZ_CP016278_1_683472_685577, NZ_CP016278_1_3775399_3777378, NZ_CP016278_1_683529_685577, NZ_CP016278_1_181533_180691, NZ_CP016278_1_599699_600649, NZ_CP016278_1_3328659_3327322, NZ_CP016278_1_3859134_3860471, NZ_CP016278_1_1116333_1117208, NZ_CP016278_1_291452_293074, NZ_CP016278_1_676449_678056